Citric Acid Cycle in Escherichia coli str. K-12 substr. MG1655
Subsystem of Ec_iAF1260 (sousamd/optimModels), a genome-scale metabolic model of Escherichia coli str. K-12 substr. MG1655. It holds 13 reactions and 22 genes.

- 2 Demethylmenaquinol 8 + Fumarate → 2 Demethylmenaquinone 8 + Succinate in the cytosol. fumarate reductase (EC 1.3.99.1), encoded by frdD and frdC and frdB and frdA.
- ATP + Coenzyme A + Succinate ⇌ ADP + Phosphate + Succinyl CoA in the cytosol. succinyl CoA synthetase ADP forming (EC 6.2.1.5), encoded by sucC and sucD.
- Fumarate + H2O ⇌ L Malate in the cytosol. fumarase (EC 4.2.1.2), encoded by fumA or fumB or fumC.
- L Malate + Nicotinamide adenine dinucleotide ⇌ H + Nicotinamide adenine dinucleotide reduced + Oxaloacetate in the cytosol. malate dehydrogenase (EC 1.1.1.37), encoded by mdh.
- Acetyl CoA + H2O + Oxaloacetate → Citrate + Coenzyme A + H in the cytosol. citrate synthase (EC 2.3.3.1, 2.3.3.16, 2.3.3.3), encoded by gltA.
- Citrate ⇌ cis Aconitate + H2O in the cytosol. aconitase half reaction A Citrate hydro lyase (EC 4.2.1.3), encoded by acnB or acnA.
- cis Aconitate + H2O ⇌ Isocitrate in the cytosol. aconitase half reaction B Isocitrate hydro lyase (EC 4.2.1.3), encoded by acnB or acnA.
- Isocitrate + Nicotinamide adenine dinucleotide phosphate ⇌ 2 Oxoglutarate + CO2 + Nicotinamide adenine dinucleotide phosphate reduced in the cytosol. isocitrate dehydrogenase NADP (EC 1.1.1.42), encoded by icd.
- 2 Oxoglutarate + Coenzyme A + Nicotinamide adenine dinucleotide → CO2 + Nicotinamide adenine dinucleotide reduced + Succinyl CoA in the cytosol. 2 Oxogluterate dehydrogenase (EC 1.2.1.52, 1.2.4.2, 1.8.1.4), encoded by lpd and sucA and sucB.
- Citrate → Acetate + Oxaloacetate in the cytosol. Citrate lyase (EC 4.1.3.6), encoded by (citF and citE and citD) and citX.
- L Malate + Ubiquinone 8 → Oxaloacetate + Ubiquinol 8 in the cytosol. Malate dehydrogenase ubiquinone 8 as acceptor (EC 1.1.99.16), encoded by mqo.
- L Malate + Menaquinone 8 → Menaquinol 8 + Oxaloacetate in the cytosol. Malate dehydrogenase menaquinone 8 as acceptor (EC 1.1.99.16), encoded by mqo.
- Fumarate + Menaquinol 8 → Menaquinone 8 + Succinate in the cytosol. fumarate reductase (EC 1.3.99.1), encoded by frdD and frdC and frdB and frdA.

Genes: acnB, acnA, lpd, sucA, sucB, citF, citE, citD, citX, gltA, frdD, frdC, frdB, frdA, fumA, fumB, fumC, icd, mdh, mqo, sucC, sucD